Biotin metabolism in Pseudomonas aeruginosa
Subsystem of Pseudomonas_aeruginosa_BLD14_SEED_model (liaochen1988/Source_code_for_Pseudomonas_Metabolomics_Paper), a genome-scale metabolic model of Pseudomonas aeruginosa. It holds 4 reactions and 4 genes.
The model file names no subsystems; reactions are grouped by the subsystem or pathway that their identifiers have in BiGG, VMH, KEGG or MetaCyc, so a group may be only a fragment of its pathway.

1. Biotinyl-5'-AMP:apo-[carboxylase] ligase (AMP-forming) (rxn06864_c0), EC 6.3.4.10, 6.3.4.11, 6.3.4.15
   Biotinyl-5-AMP + Apo-[carboxylase] <-> AMP + H+ + Holo-[carboxylase]  (cytosol_0)
   Genes: fig|287.6640.peg.563 or fig|287.6640.peg.3432

2. Biotin:CoA ligase (AMP-forming) (rxn00792_c0), EC 6.2.1.11, 6.3.4.10, 6.3.4.11
   PPi + Biotinyl-5-AMP -> ATP + BIOT  (cytosol_0)
   Genes: fig|287.6640.peg.3432 or fig|287.6640.peg.563

3. 6 Carboxyhexanoyl CoA L alanine C carboxyhexanoyltransferase decarboxylating (rxn02297_c0), EC 2.3.1.47
   L-Alanine + H+ + Pimeloyl-CoA -> CoA + CO2 + 8-Amino-7-oxononanoate  (cytosol_0)
   Genes: fig|287.6640.peg.570

4. S-Adenosyl-L-methionine:8-amino-7-oxononanoate aminotransferase (rxn02312_c0), EC 2.6.1.62
   S-Adenosyl-L-methionine + 8-Amino-7-oxononanoate <-> 7-8-Diaminononanoate + S-Adenosyl-4-methylthio-2-oxobutanoate  (cytosol_0)
   Genes: fig|287.6640.peg.483

Genes: fig|287.6640.peg.563, fig|287.6640.peg.3432, fig|287.6640.peg.483, fig|287.6640.peg.570